# Cardiolipin Biosynthesis CL(14:1(9Z)/18:0/18:0/18:1(9Z)) (PW011271)

Organism: Saccharomyces cerevisiae S288C
Source: YMDB

## Reactions of these enzymes among the pathway's metabolites
1. PA(14:1(9Z)/18:0) + Hydrogen Ion + Cytidine triphosphate => Pyrophosphate + CDP-DG(14:1(9Z)/18:0); enzyme: Phosphatidate cytidylyltransferase (CDS1), Phosphatidate cytidylyltransferase, mitochondrial (TAM41)
2. CDP-DG(14:1(9Z)/18:0) + Glycerol 3-phosphate => PGP(14:1(9Z)/18:0) + Hydrogen Ion + Cytidine monophosphate; enzyme: CDP-diacylglycerol--glycerol-3-phosphate 3-phosphatidyltransferase (PGS1)
3. PGP(14:1(9Z)/18:0) + Water => Phosphate + PG(14:1(9Z)/18:0); enzyme: Phosphatidylglycerophosphatase GEP4, mitochondrial (GEP4)
4. PG(14:1(9Z)/18:0) + CDP-DG(18:0/18:1(9Z)) => Cytidine monophosphate + Hydrogen Ion + CL(14:1(9Z)/18:0/18:0/18:1(9Z)); enzyme: Cardiolipin synthase (CRD1)
5. CL(14:1(9Z)/18:0/18:0/18:1(9Z)) => 1-MLCL(0:0/16:0/16:0/16:0); enzyme: Cld1p (N1P9W4)
6. 2-MLCL(16:0/16:0/16:0/0:0) => CL(14:1(9Z)/18:0/18:0/18:1(9Z)); enzyme: Taz1p (N1NWI7)

## Proteins
Probable 1-acyl-sn-glycerol-3-phosphate acyltransferase (SLC1, YDL052C, P33333); Glycerol-3-phosphate O-acyltransferase 1 (GPT1, YBL011W, P32784); Glycerol-3-phosphate O-acyltransferase 2 (GPT2, YKR067W, P36148); Lysophospholipid acyltransferase (ALE1, YOR175C, Q08548); CDP-diacylglycerol--glycerol-3-phosphate 3-phosphatidyltransferase (PGS1, YCL004W, P25578); Phosphatidate cytidylyltransferase (CDS1, YBR029C, P38221); Cardiolipin synthase (CRD1, YDL142C, Q07560); Lipase 5 (TGL5, YOR081C, Q12043); Lipase 4 (TGL4, YKR089C, P36165); Phosphatidylglycerophosphatase GEP4, mitochondrial (GEP4, YHR100C, P38812); Taz1p (N1NWI7); Cld1p (N1P9W4); Mitochondrial distribution and morphology protein 35 (MDM35, YKL053C-A, O60200); Mitochondrial distribution and morphology protein 10 (MDM10, YAL010C, P18409); Maintenance of mitochondrial morphology protein 1 (MMM1, YLL006W, P41800); Mitochondrial distribution and morphology protein 34 (MDM34, YGL219C, P53083); Phosphatidate cytidylyltransferase, mitochondrial (TAM41, YGR046W, P53230); Protein UPS1, mitochondrial (UPS1, YLR193C, Q05776); Lysophosphatidic acid:oleoyl-CoA acyltransferase 1 (LOA1, YPR139C, Q06508); Mitochondrial distribution and morphology protein 12 (MDM12, YOL009C, Q92328)

## Metabolites
Coenzyme A; Glycerol 3-phosphate; Pyrophosphate; LPA(16:0/0:0); Cytidine triphosphate; Palmityl-CoA; Dihydroxyacetone phosphate; Cytidine monophosphate; NADPH; NADP; hexadec-2-enoyl-CoA; palmitoyl-CoA; hydron; water; phosphate; PA(16:0/16:1(9Z)); CL(14:1(9Z)/18:0/18:0/18:1(9Z)); 1-MLCL(0:0/16:0/16:0/16:0); 2-MLCL(16:0/16:0/16:0/0:0); CDP-DG(14:1(9Z)/18:0); CDP-DG(18:0/18:1(9Z)); PA(14:1(9Z)/18:0); PGP(14:1(9Z)/18:0); PG(14:1(9Z)/18:0); Glycerone phosphate